Psychrobacter_sp_S40_bc35_testmultiplegenomes (TheMEMOLab/SalmonMicrobialGenomeAtlas_SMGA): Reactions with no subsystem (part 3 of 3)
Organism: an organism or community that the file does not name
297 reactions and 240 genes.

208. methionyl aminopeptidase (R_rxn12645)
   H2O + glyasn ⇌ L-Asparagine + Glycine  (cytosol)
   Genes: Psychrobacter_sp._S40_bc35__testmultiplegenomes.RAST.CDS.1603 or Psychrobacter_sp._S40_bc35__testmultiplegenomes.RAST.CDS.2360 or Psychrobacter_sp._S40_bc35__testmultiplegenomes.RAST.CDS.1063

209. RXN0 6983c (R_rxn12646), EC 3.4.13.18
   H2O + L glycinylglutamine ⇌ L-Glutamine + Glycine  (cytosol)
   Genes: Psychrobacter_sp._S40_bc35__testmultiplegenomes.RAST.CDS.1603 or Psychrobacter_sp._S40_bc35__testmultiplegenomes.RAST.CDS.2360 or Psychrobacter_sp._S40_bc35__testmultiplegenomes.RAST.CDS.1063

210. Gly Cys aminopeptidase (R_rxn12844), EC 3.4.11.2
   H2O + glycys ⇌ Glycine + L-Cysteine  (cytosol)
   Genes: Psychrobacter_sp._S40_bc35__testmultiplegenomes.RAST.CDS.1603 or Psychrobacter_sp._S40_bc35__testmultiplegenomes.RAST.CDS.2360 or Psychrobacter_sp._S40_bc35__testmultiplegenomes.RAST.CDS.1063

211. Gly Leu aminopeptidase (R_rxn12845), EC 3.4.11.2
   H2O + Glycylleucine ⇌ Glycine + L-Leucine  (cytosol)
   Genes: Psychrobacter_sp._S40_bc35__testmultiplegenomes.RAST.CDS.1603 or Psychrobacter_sp._S40_bc35__testmultiplegenomes.RAST.CDS.2360 or Psychrobacter_sp._S40_bc35__testmultiplegenomes.RAST.CDS.1063

212. Gly Phe aminopeptidase (R_rxn12846), EC 3.4.11.2
   H2O + Glycylphenylalanine ⇌ Glycine + L-Phenylalanine  (cytosol)
   Genes: Psychrobacter_sp._S40_bc35__testmultiplegenomes.RAST.CDS.1603 or Psychrobacter_sp._S40_bc35__testmultiplegenomes.RAST.CDS.2360 or Psychrobacter_sp._S40_bc35__testmultiplegenomes.RAST.CDS.1063

213. Gly Try aminopeptidase (R_rxn12847), EC 3.4.11.2
   H2O + glytyr ⇌ Glycine + L-Tyrosine  (cytosol)
   Genes: Psychrobacter_sp._S40_bc35__testmultiplegenomes.RAST.CDS.1603 or Psychrobacter_sp._S40_bc35__testmultiplegenomes.RAST.CDS.2360 or Psychrobacter_sp._S40_bc35__testmultiplegenomes.RAST.CDS.1063

214. L phenylalanine tetrahydrobiopterin oxygen oxidoreductase4 hydroxylating (R_rxn04989), EC 1.14.16.1
   O2 + L-Phenylalanine + Tetrahydrobiopterin → L-Tyrosine + Tetrahydrobiopterin-4a-carbinolamine  (cytosol)
   Genes: Psychrobacter_sp._S40_bc35__testmultiplegenomes.RAST.CDS.2641

215. 4a hydroxytetrahydrobiopterin hydro lyase (R_rxn03236), EC 4.2.1.96
   Tetrahydrobiopterin-4a-carbinolamine ⇌ H2O + 6,7-Dihydrobiopterin  (cytosol)
   Genes: Psychrobacter_sp._S40_bc35__testmultiplegenomes.RAST.CDS.2640 or Psychrobacter_sp._S40_bc35__testmultiplegenomes.RAST.CDS.1187

216. hydrogen ferredoxin oxidoreductase (R_rxn05759), EC 1.12.7.2, 1.12.99.-
   2 H+ + 2 Reduced ferredoxin ⇌ Hydrogen + 2 Oxidized ferredoxin  (cytosol)
   Genes: Psychrobacter_sp._S40_bc35__testmultiplegenomes.RAST.CDS.1417 or Psychrobacter_sp._S40_bc35__testmultiplegenomes.RAST.CDS.2184 or Psychrobacter_sp._S40_bc35__testmultiplegenomes.RAST.CDS.2185

217. Ferredoxin NADP plus oxidoreductase (R_rxn05937), EC 1.18.1.2
   H+ + NADP+ + Reduced ferredoxin → NADPH + Oxidized ferredoxin  (cytosol)
   Genes: Psychrobacter_sp._S40_bc35__testmultiplegenomes.RAST.CDS.2931 or Psychrobacter_sp._S40_bc35__testmultiplegenomes.RAST.CDS.1822

218. protein dithiol NADP plus oxidoreductase (R_rxn06526), EC 1.8.1.8
   NADP+ + prodthl ⇌ H+ + NADPH + prodslfd  (cytosol)
   Genes: Psychrobacter_sp._S40_bc35__testmultiplegenomes.RAST.CDS.1365 or Psychrobacter_sp._S40_bc35__testmultiplegenomes.RAST.CDS.1364

219. 3 hydroxyacyl acyl carrier protein dehydratase n C12 1 (R_rxn07976), EC 4.2.1.61
   (R)-3-hydroxy-cis-dodec-5-enoyl-[acyl-carrier protein] ⇌ H2O + Trans-3-cis-5-dodecenoyl-[acyl-carrier protein]  (cytosol)
   Genes: Psychrobacter_sp._S40_bc35__testmultiplegenomes.RAST.CDS.49

220. 3 hydroxyacyl acyl carrier protein dehydratase n C14 1 (R_rxn07977), EC 4.2.1.61
   (R)-3-hydroxy-cis-myristol-7-eoyl-[acyl-carrier protein] ⇌ H2O + Trans-3-cis-7-myristoleoyl-[acyl-carrier protein]  (cytosol)
   Genes: Psychrobacter_sp._S40_bc35__testmultiplegenomes.RAST.CDS.49

221. N Acetyl D glucosamineanhydrousN Acetylmuramyl tripeptide amidase periplasm (R_rxn08073)
   H2O + N-Acetyl-D-glucosamine(anhydrous)N-Acetylmuramyl-tripeptide ⇌ L-alanine-D-glutamate-meso-2,6-diaminoheptanedioate + N-Acetyl-D-glucosamine(anhydrous)N-Acetylmuramic acid  (cytosol)
   Genes: Psychrobacter_sp._S40_bc35__testmultiplegenomes.RAST.CDS.392 or Psychrobacter_sp._S40_bc35__testmultiplegenomes.RAST.CDS.1302

222. anhydrous N Acetylmuramyl tripeptide amidase (R_rxn08123)
   H2O + 1,6-anhydrous-N-Acetylmuramyl-tripeptide ⇌ L-alanine-D-glutamate-meso-2,6-diaminoheptanedioate + 1,6-anhydrous-N-Acetylmuramate  (cytosol)
   Genes: Psychrobacter_sp._S40_bc35__testmultiplegenomes.RAST.CDS.392 or Psychrobacter_sp._S40_bc35__testmultiplegenomes.RAST.CDS.1302

223. anhydrous N Acetylmuramyl tetrapeptide amidase (R_rxn08124)
   H2O + 1,6-anhydrous-N-Acetylmuramyl-tetrapeptide ⇌ 1,6-anhydrous-N-Acetylmuramate + L-alanine-D-glutamate-meso-2,6-diaminoheptanedioate-D-alanine  (cytosol)
   Genes: Psychrobacter_sp._S40_bc35__testmultiplegenomes.RAST.CDS.392 or Psychrobacter_sp._S40_bc35__testmultiplegenomes.RAST.CDS.1302

224. UDP N acetylmuramate L alanyl gamma D glutamyl meso diaminopimelate D alanine ligase (R_rxn09360)
   ATP + UDP-N-acetylmuramate + L-alanine-D-glutamate-meso-2,6-diaminoheptanedioate-D-alanine → H+ + ADP + Phosphate + UDP-N-acetylmuramoyl-L-alanyl-D-gamma-glutamyl-meso-2,6-diaminopimelate-D-alanine  (cytosol)
   Genes: Psychrobacter_sp._S40_bc35__testmultiplegenomes.RAST.CDS.1049 or Psychrobacter_sp._S40_bc35__testmultiplegenomes.RAST.CDS.1047 or Psychrobacter_sp._S40_bc35__testmultiplegenomes.RAST.CDS.1048

225. UDP N acetylmuramoyl L alanyl D gamma glutamyl meso 2 6 diaminopimelate D alanine L D carboxypeptidase (R_rxn09359)
   H2O + UDP-N-acetylmuramoyl-L-alanyl-D-gamma-glutamyl-meso-2,6-diaminopimelate-D-alanine ⇌ D-Alanine + UDP-N-acetylmuramoyl-L-alanyl-D-gamma-glutamyl-meso-2,6-diaminopimelate  (cytosol)
   Genes: Psychrobacter_sp._S40_bc35__testmultiplegenomes.RAST.CDS.2216

226. murein D D carboxypeptidase murein5px4p periplasm (R_rxn08890), EC 3.4.16.4
   H2O + Two disacharide linked murein units, pentapeptide crosslinked tetrapeptide (A2pm->D-ala) (middle of chain) ⇌ D-Alanine + Two disacharide linked murein units, tetrapeptide corsslinked tetrapeptide (A2pm->D-ala) (middle of chain)  (cytosol)
   Genes: Psychrobacter_sp._S40_bc35__testmultiplegenomes.RAST.CDS.109 or Psychrobacter_sp._S40_bc35__testmultiplegenomes.RAST.CDS.1597

227. murein D D carboxypeptidase murein5p4p periplasm (R_rxn08893), EC 3.4.16.4
   H2O + Two linked disacharide pentapeptide and tetrapeptide murein units (uncrosslinked, middle of chain) ⇌ D-Alanine + Two linked disacharide tetrapeptide murein units (uncrosslinked, middle of chain)  (cytosol)
   Genes: Psychrobacter_sp._S40_bc35__testmultiplegenomes.RAST.CDS.1597 or Psychrobacter_sp._S40_bc35__testmultiplegenomes.RAST.CDS.109

228. 1 6 anhydrous N Acetylmuramate kinase (R_rxn08136)
   ATP + H2O + 1,6-anhydrous-N-Acetylmuramate → ADP + N-acetylmuramate 6-phosphate  (cytosol)
   Genes: Psychrobacter_sp._S40_bc35__testmultiplegenomes.RAST.CDS.668

229. 4 amino 2 methyl 5 phosphomethylpyrimidine synthetase (R_rxn08131)
   H2O + NAD+ + 5-amino-1-(5-phospho-D-ribosyl)imidazole ⇌ 4 H+ + NADH + 2 Formate + 4-Amino-2-methyl-5-phosphomethylpyrimidine  (cytosol)
   Genes: Psychrobacter_sp._S40_bc35__testmultiplegenomes.RAST.CDS.1116

230. P1 P5 bis5 adenosylpentaphosphate nucleotidohydrolase ATP forming (R_rxn08137), EC 3.6.1.61
   H2O + P1,P5-Bis(5'-adenosyl) pentaphosphate ⇌ ATP + ADP  (cytosol)
   Genes: Psychrobacter_sp._S40_bc35__testmultiplegenomes.RAST.CDS.2431

231. L allo threonine dehydrogenase (R_rxn08172)
   NADP+ + L-Allo-threonine ⇌ H+ + NADPH + L-2-Amino-3-oxobutanoate  (cytosol)
   Genes: Psychrobacter_sp._S40_bc35__testmultiplegenomes.RAST.CDS.659

232. diacylglycerol kinase n C12 0 (R_rxn08294), EC 2.7.1.107
   ATP + 1,2-Diacyl-sn-glycerol (didodecanoyl, n-C12:0) → ADP + 1,2-didodecanoyl-sn-glycerol 3-phosphate  (cytosol)
   Genes: Psychrobacter_sp._S40_bc35__testmultiplegenomes.RAST.CDS.1904

233. CDP diacylglycerol synthetase n C12 0 (R_rxn08306), EC 2.7.7.41
   CTP + 1,2-didodecanoyl-sn-glycerol 3-phosphate → H+ + Diphosphate + CDP-1,2-didodecanoylglycerol  (cytosol)
   Genes: Psychrobacter_sp._S40_bc35__testmultiplegenomes.RAST.CDS.55

234. diacylglycerol kinase n C14 0 (R_rxn08295), EC 2.7.1.107
   ATP + 1,2-Diacyl-sn-glycerol (ditetradecanoyl, n-C14:0) → ADP + 1,2-ditetradecanoyl-sn-glycerol 3-phosphate  (cytosol)
   Genes: Psychrobacter_sp._S40_bc35__testmultiplegenomes.RAST.CDS.1904

235. diacylglycerol kinase n C14 1 (R_rxn08296), EC 2.7.1.107
   ATP + 1,2-Diacyl-sn-glycerol (ditetradec-7-enoyl, n-C14:1) → ADP + 1,2-ditetradec-7-enoyl-sn-glycerol 3-phosphate  (cytosol)
   Genes: Psychrobacter_sp._S40_bc35__testmultiplegenomes.RAST.CDS.1904

236. CDP diacylglycerol synthetase n C14 1 (R_rxn08308), EC 2.7.7.41
   CTP + 1,2-ditetradec-7-enoyl-sn-glycerol 3-phosphate → H+ + Diphosphate + CDP-1,2-ditetradec-7-enoylglycerol  (cytosol)
   Genes: Psychrobacter_sp._S40_bc35__testmultiplegenomes.RAST.CDS.55

237. diacylglycerol kinase n C16 0 (R_rxn08297), EC 2.7.1.107
   ATP + 1,2-Diacyl-sn-glycerol (dihexadecanoyl, n-C16:0) → ADP + 1,2-dihexadecanoyl-sn-glycerol 3-phosphate  (cytosol)
   Genes: Psychrobacter_sp._S40_bc35__testmultiplegenomes.RAST.CDS.1904

238. CDP diacylglycerol synthetase n C16 0 (R_rxn08309), EC 2.7.7.41
   CTP + 1,2-dihexadecanoyl-sn-glycerol 3-phosphate → H+ + Diphosphate + CDP-1,2-dihexadecanoylglycerol  (cytosol)
   Genes: Psychrobacter_sp._S40_bc35__testmultiplegenomes.RAST.CDS.55

239. diacylglycerol kinase n C16 1 (R_rxn08298), EC 2.7.1.107
   ATP + 1,2-Diacyl-sn-glycerol (dihexadec-9-enoyl, n-C16:1) → ADP + 1,2-dihexadec-9-enoyl-sn-glycerol 3-phosphate  (cytosol)
   Genes: Psychrobacter_sp._S40_bc35__testmultiplegenomes.RAST.CDS.1904

240. CDP diacylglycerol synthetase n C16 1 (R_rxn08310), EC 2.7.7.41
   CTP + 1,2-dihexadec-9-enoyl-sn-glycerol 3-phosphate → H+ + Diphosphate + CDP-1,2-dihexadec-9-enoylglycerol  (cytosol)
   Genes: Psychrobacter_sp._S40_bc35__testmultiplegenomes.RAST.CDS.55

241. diacylglycerol kinase n C18 0 (R_rxn08299), EC 2.7.1.107
   ATP + 1,2-Diacyl-sn-glycerol (dioctadecanoyl, n-C18:0) → ADP + 1,2-dioctadecanoyl-sn-glycerol 3-phosphate  (cytosol)
   Genes: Psychrobacter_sp._S40_bc35__testmultiplegenomes.RAST.CDS.1904

242. CDP diacylglycerol synthetase n C18 0 (R_rxn08311), EC 2.7.7.41
   CTP + 1,2-dioctadecanoyl-sn-glycerol 3-phosphate → H+ + Diphosphate + CDP-1,2-dioctadecanoylglycerol  (cytosol)
   Genes: Psychrobacter_sp._S40_bc35__testmultiplegenomes.RAST.CDS.55

243. fatty acid CoA thioesterase tetradecenoate (R_rxn08442)
   H2O + Tetradecenoyl-CoA;(2E)-Tetradecenoyl-CoA → 2 H+ + CoA + Tetradecenoate (n-C14:1)  (cytosol)
   Genes: Psychrobacter_sp._S40_bc35__testmultiplegenomes.RAST.CDS.688

244. enterobactin FeIII binding spontaneous (R_rxn08502)
   Enterochelin + Iron (Fe3+) → Fe-enterobactin  (extracellular space)
   Genes: unknown gene

245. Gp4G hydrolase (R_rxn08667)
   H2O + gppppg ⇌ 2 GDP  (cytosol)
   Genes: Psychrobacter_sp._S40_bc35__testmultiplegenomes.RAST.CDS.2431

246. LPS heptose kinase I LPS core synthesis (R_rxn08708)
   ATP + Heptosyl-heptosyl-kdo2-lipidA → 4 H+ + ADP + Phospho-heptosyl-heptosyl-kdo2-lipidA  (cytosol)
   Genes: unknown gene

247. heptosyltransferase III LPS core synthesis (R_rxn08712)
   ADP-L-glycero-D-manno-heptose + Phospho-heptosyl-heptosyl-kdo2-lipidA → ADP + Heptosyl-phospho-heptosyl-heptosyl-kdo2-lipidA  (cytosol)
   Genes: unknown gene

248. LPS heptose kinase II LPS core synthesis (R_rxn08709)
   ATP + Heptosyl-phospho-heptosyl-heptosyl-kdo2-lipidA → H+ + ADP + Phospho-heptosyl-phospho-heptosyl-heptosyl-kdo2-lipidA  (cytosol)
   Genes: unknown gene

249. 3 deoxy D manno octulosonic acid transferase III LPS core biosynthesis (R_rxn08954)
   CMP-3-deoxy-D-manno-octulosonate + Phospho-heptosyl-phospho-heptosyl-heptosyl-kdo2-lipidA ⇌ H+ + CMP + Kdo-phospho-heptosyl-phospho-heptosyl-heptosyl-kdo2-lipidA  (cytosol)
   Genes: Psychrobacter_sp._S40_bc35__testmultiplegenomes.RAST.CDS.2702

250. rhamnosyltransferase I LPS core biosynthesis (R_rxn09225)
   4 H+ + DTDP-L-rhamnose + Kdo-phospho-heptosyl-phospho-heptosyl-heptosyl-kdo2-lipidA → DTDP + Inner core oligosaccharide lipid A (E coli)  (cytosol)
   Genes: unknown gene

251. glucosyltransferase I LPS core synthesis (R_rxn08618)
   UDPglucose + Inner core oligosaccharide lipid A (E coli) → 4 H+ + UDP + Glucosyl-inner core oligosaccharide lipid A  (cytosol)
   Genes: unknown gene

252. galactosyltransferase I LPS core synthesis (R_rxn08583)
   UDPglucose + Glucosyl-inner core oligosaccharide lipid A → UDP + Galactosyl-glucosyl-inner core oligosaccharide lipid A  (cytosol)
   Genes: unknown gene

253. glucosyltransferase II LPS core synthesis (R_rxn08619)
   UDPglucose + Galactosyl-glucosyl-inner core oligosaccharide lipid A → UDP + Glucosyl-galactosyl-glucosyl-inner core oligosaccharide lipid A  (cytosol)
   Genes: unknown gene

254. glucosyltransferase III LPS core synthesis (R_rxn08620)
   UDPglucose + Glucosyl-galactosyl-glucosyl-inner core oligosaccharide lipid A → UDP + Glucosyl-glucosyl-galactosyl-glucosyl-inner core oligosaccharide lipid A  (cytosol)
   Genes: unknown gene

255. heptosyltransferase IV LPS core synthesis (R_rxn08713)
   ADP-L-glycero-D-manno-heptose + Glucosyl-glucosyl-galactosyl-glucosyl-inner core oligosaccharide lipid A → ADP + Core oligosaccharide lipid A  (cytosol)
   Genes: unknown gene

256. lactate oxidation (R_rxn08792), EC 1.1.2.3
   L-Lactate + Ubiquinone-8 → Pyruvate + Ubiquinol-8  (cytosol)
   Genes: Psychrobacter_sp._S40_bc35__testmultiplegenomes.RAST.CDS.199

257. Lysophospholipase L2 2 acylglycerophosphotidate n C14 1 (R_rxn08819), EC 3.1.1.5
   H2O + 2-tetradec-7-enoyl-sn-glycerol 3-phosphate → 2 H+ + Glycerol 3-phosphate + Tetradecenoate (n-C14:1)  (cytosol)
   Genes: Psychrobacter_sp._S40_bc35__testmultiplegenomes.RAST.CDS.2074 or Psychrobacter_sp._S40_bc35__testmultiplegenomes.RAST.CDS.2075 or Psychrobacter_sp._S40_bc35__testmultiplegenomes.RAST.CDS.76

258. Lysophospholipase L2 2 acylglycerophosphoethanolamine n C14 1 (R_rxn08840), EC 3.1.1.5
   H2O + 2-Acyl-sn-glycero-3-phosphoethanolamine (n-C14:1) → H+ + Sn-Glycero-3-phosphoethanolamine + Tetradecenoate (n-C14:1)  (cytosol)
   Genes: Psychrobacter_sp._S40_bc35__testmultiplegenomes.RAST.CDS.76 or Psychrobacter_sp._S40_bc35__testmultiplegenomes.RAST.CDS.2075 or Psychrobacter_sp._S40_bc35__testmultiplegenomes.RAST.CDS.2074

259. Lysophospholipase L2 2 acylglycerophosphoglycerol n C14 1 (R_rxn08847), EC 3.1.1.5
   H2O + 2-Acyl-sn-glycero-3-phosphoglycerol (n-C14:1) → H+ + Tetradecenoate (n-C14:1) + Glycerophosphoglycerol  (cytosol)
   Genes: Psychrobacter_sp._S40_bc35__testmultiplegenomes.RAST.CDS.2075 or Psychrobacter_sp._S40_bc35__testmultiplegenomes.RAST.CDS.2074 or Psychrobacter_sp._S40_bc35__testmultiplegenomes.RAST.CDS.76

260. murein D D endopeptidase murein4px4px4p periplasm (R_rxn08898)
   H2O + Three disacharide linked murein units (tetrapeptide crosslinked tetrapeptide (A2pm->D-ala) & tetrapeptide corsslinked tetrapeptide (A2pm->D-ala)) (middle of chain) ⇌ Three disacharide linked murein units (tetrapeptide crosslinked tetrapeptide (A2pm->D-ala), one uncrosslinked tetrapaptide) (middle of chain)  (cytosol)
   Genes: Psychrobacter_sp._S40_bc35__testmultiplegenomes.RAST.CDS.109 or Psychrobacter_sp._S40_bc35__testmultiplegenomes.RAST.CDS.1597

261. RXN0 5107c (R_rxn09014), EC 3.6.1.-
   H2O + DTTP → 2 H+ + Diphosphate + DTMP  (cytosol)
   Genes: Psychrobacter_sp._S40_bc35__testmultiplegenomes.RAST.CDS.1162

262. phosphoadenylyl sulfate reductase glutaredoxin (R_rxn09069), EC 1.8.4.8
   3'-Phosphoadenylyl sulfate + grxr ⇌ H+ + Sulfite + Adenosine 3',5'-bisphosphate + grxo  (cytosol)
   Genes: Psychrobacter_sp._S40_bc35__testmultiplegenomes.RAST.CDS.1985

263. ribonucleoside diphosphate reductase GDP glutaredoxin (R_rxn09232)
   GDP + grxr ⇌ H2O + DGDP + grxo  (cytosol)
   Genes: Psychrobacter_sp._S40_bc35__testmultiplegenomes.RAST.CDS.1985

264. ribonucleoside diphosphate reductase UDP glutaredoxin (R_rxn09234)
   UDP + grxr ⇌ H2O + DUDP + grxo  (cytosol)
   Genes: Psychrobacter_sp._S40_bc35__testmultiplegenomes.RAST.CDS.1985

265. polyphosphate kinase (R_rxn09176), EC 2.7.4.1
   ATP + Phosphate ⇌ ADP + Diphosphate  (cytosol)
   Genes: Psychrobacter_sp._S40_bc35__testmultiplegenomes.RAST.CDS.196

266. Guanylate kinase (R_rxn09562)
   H+ + GMP + DATP ⇌ GDP + DADP  (cytosol)
   Genes: Psychrobacter_sp._S40_bc35__testmultiplegenomes.RAST.CDS.350

267. NAD kinase dTTP (R_rxn10060), EC 2.7.1.23
   NAD+ + DTTP → H+ + NADP+ + DTDP  (cytosol)
   Genes: Psychrobacter_sp._S40_bc35__testmultiplegenomes.RAST.CDS.3063

268. succinate dehyrdogenase (R_rxn10126)
   FADH2 + Ubiquinone-8 → H+ + FAD + Ubiquinol-8  (cytosol)
   Genes: Psychrobacter_sp._S40_bc35__testmultiplegenomes.RAST.CDS.1140 or Psychrobacter_sp._S40_bc35__testmultiplegenomes.RAST.CDS.1141

269. CDP glycerol polyglycerophosphate glycerophosphotransferase (R_rxn10192), EC 2.7.8.12
   45 CDPglycerol + acbdma14gapuc ⇌ 45 H+ + 45 CMP + prl45tca  (cytosol)
   Genes: Psychrobacter_sp._S40_bc35__testmultiplegenomes.RAST.CDS.1152

270. isoheptadecanoyl Diacylglycerol kinase (R_rxn10253), EC 2.7.1.107
   ATP + 12dihdglyc ⇌ ADP + pai17  (cytosol)
   Genes: Psychrobacter_sp._S40_bc35__testmultiplegenomes.RAST.CDS.1904

271. isoheptadecanoyl phosphatidate cytidylyltransferase (R_rxn10220), EC 2.7.7.41
   CTP + pai17 → H+ + Diphosphate + cdpdihpdecg  (cytosol)
   Genes: Psychrobacter_sp._S40_bc35__testmultiplegenomes.RAST.CDS.55

272. anteisoheptadecanoyl Diacylglycerol kinase (R_rxn10254), EC 2.7.1.107
   ATP + 12daihdglyc ⇌ ADP + paai17  (cytosol)
   Genes: Psychrobacter_sp._S40_bc35__testmultiplegenomes.RAST.CDS.1904

273. anteisoheptadecanoyl phosphatidate cytidylyltransferase (R_rxn10221), EC 2.7.7.41
   CTP + paai17 → H+ + Diphosphate + cdpdaihpdecg  (cytosol)
   Genes: Psychrobacter_sp._S40_bc35__testmultiplegenomes.RAST.CDS.55

274. isotetradecanoyl Diacylglycerol kinase (R_rxn10255), EC 2.7.1.107
   ATP + 12ditdglyc ⇌ ADP + pai14  (cytosol)
   Genes: Psychrobacter_sp._S40_bc35__testmultiplegenomes.RAST.CDS.1904

275. isotetradecanoyl phosphatidate cytidylyltransferase (R_rxn10222), EC 2.7.7.41
   CTP + pai14 → H+ + Diphosphate + cdpditdecg  (cytosol)
   Genes: Psychrobacter_sp._S40_bc35__testmultiplegenomes.RAST.CDS.55

276. isopentadecanoyl Diacylglycerol kinase (R_rxn10256), EC 2.7.1.107
   ATP + 12dipdglyc ⇌ ADP + pai15  (cytosol)
   Genes: Psychrobacter_sp._S40_bc35__testmultiplegenomes.RAST.CDS.1904

277. isopentadecanoyl phosphatidate cytidylyltransferase (R_rxn10223), EC 2.7.7.41
   CTP + pai15 → H+ + Diphosphate + cdpdipdecg  (cytosol)
   Genes: Psychrobacter_sp._S40_bc35__testmultiplegenomes.RAST.CDS.55

278. anteisopentadecanoyl Diacylglycerol kinase (R_rxn10257), EC 2.7.1.107
   ATP + 12daipdglyc ⇌ ADP + paai15  (cytosol)
   Genes: Psychrobacter_sp._S40_bc35__testmultiplegenomes.RAST.CDS.1904

279. anteisopentadecanoyl phosphatidate cytidylyltransferase (R_rxn10224), EC 2.7.7.41
   CTP + paai15 → H+ + Diphosphate + cdpdaipdecg  (cytosol)
   Genes: Psychrobacter_sp._S40_bc35__testmultiplegenomes.RAST.CDS.55

280. isohexadecanoyl Diacylglycerol kinase (R_rxn10258), EC 2.7.1.107
   ATP + 12dixdglyc → ADP + pai16  (cytosol)
   Genes: Psychrobacter_sp._S40_bc35__testmultiplegenomes.RAST.CDS.1904

281. isohexadecanoyl phosphatidate cytidylyltransferase (R_rxn10225), EC 2.7.7.41
   CTP + pai16 → H+ + Diphosphate + cdpdihdecg  (cytosol)
   Genes: Psychrobacter_sp._S40_bc35__testmultiplegenomes.RAST.CDS.55

282. 4 phosphonooxythreonine NAD oxidoreductase (R_rxn11663), EC 1.1.1.262
   NAD+ + O-Phospho-4-hydroxy-L-threonine → CO2 + NADH + 3a2opp  (cytosol)
   Genes: Psychrobacter_sp._S40_bc35__testmultiplegenomes.RAST.CDS.2424

283. Nitrous oxide acceptor oxidoreductase NO forming (R_rxn11932), EC 1.7.99.7
   2 Nitric oxide + Hydroquinone ⇌ H2O + qn + Nitrous oxide  (cytosol)
   Genes: Psychrobacter_sp._S40_bc35__testmultiplegenomes.RAST.CDS.90

284. Methyltransferase (R_rxn11944), EC 2.1.1.-
   S-Adenosyl-L-methionine + thglu → H+ + S-Adenosyl-L-homocysteine + 5mthglu  (cytosol)
   Genes: Psychrobacter_sp._S40_bc35__testmultiplegenomes.RAST.CDS.881

285. R05611 (R_rxn12008), EC 2.5.1.-
   Isopentenyl diphosphate + All-trans-Heptaprenyl diphosphate → H+ + Diphosphate + All-trans-Octaprenyl diphosphate  (cytosol)
   Genes: unknown gene

286. methionyl aminopeptidase (R_rxn12638)
   H2O + Glycylproline → Glycine + L-Proline  (cytosol)
   Genes: Psychrobacter_sp._S40_bc35__testmultiplegenomes.RAST.CDS.1603 or Psychrobacter_sp._S40_bc35__testmultiplegenomes.RAST.CDS.2360 or Psychrobacter_sp._S40_bc35__testmultiplegenomes.RAST.CDS.1063

287. proline oxidase (R_rxn13741), EC 1.5.1.2
   L-Proline + Ubiquinone-8 → H+ + 1-Pyrroline-5-carboxylate + Ubiquinol-8  (cytosol)
   Genes: Psychrobacter_sp._S40_bc35__testmultiplegenomes.RAST.CDS.2763 or Psychrobacter_sp._S40_bc35__testmultiplegenomes.RAST.CDS.2765 or Psychrobacter_sp._S40_bc35__testmultiplegenomes.RAST.CDS.2764

288. RXN0 6979c (R_rxn12643), EC 3.4.13.18
   H2O + L alaninylleucine → L-Alanine + L-Leucine  (cytosol)
   Genes: Psychrobacter_sp._S40_bc35__testmultiplegenomes.RAST.CDS.1603 or Psychrobacter_sp._S40_bc35__testmultiplegenomes.RAST.CDS.2360 or Psychrobacter_sp._S40_bc35__testmultiplegenomes.RAST.CDS.1063

289. Protein biosynthesis (R_rxn13782)
   → proteinsynth  (cytosol)
   Genes: (Psychrobacter_sp._S40_bc35__testmultiplegenomes.RAST.CDS.1690 and (Psychrobacter_sp._S40_bc35__testmultiplegenomes.RAST.CDS.1546 or Psychrobacter_sp._S40_bc35__testmultiplegenomes.RAST.CDS.1545) and Psychrobacter_sp._S40_bc35__testmultiplegenomes.RAST.CDS.154 and Psychrobacter_sp._S40_bc35__testmultiplegenomes.RAST.CDS.1722 and Psychrobacter_sp._S40_bc35__testmultiplegenomes.RAST.CDS.2980 and Psychrobacter_sp._S40_bc35__testmultiplegenomes.RAST.CDS.1663 and Psychrobacter_sp._S40_bc35__testmultiplegenomes.RAST.CDS.1699 and Psychrobacter_sp._S40_bc35__testmultiplegenomes.RAST.CDS.1684 and Psychrobacter_sp._S40_bc35__testmultiplegenomes.RAST.CDS.2900 and Psychrobacter_sp._S40_bc35__testmultiplegenomes.RAST.CDS.1685 and Psychrobacter_sp._S40_bc35__testmultiplegenomes.RAST.CDS.974 and Psychrobacter_sp._S40_bc35__testmultiplegenomes.RAST.CDS.335 and Psychrobacter_sp._S40_bc35__testmultiplegenomes.RAST.CDS.571 and Psychrobacter_sp._S40_bc35__testmultiplegenomes.RAST.CDS.597 and Psychrobacter_sp._S40_bc35__testmultiplegenomes.RAST.CDS.733 and Psychrobacter_sp._S40_bc35__testmultiplegenomes.RAST.CDS.1696 and Psychrobacter_sp._S40_bc35__testmultiplegenomes.RAST.CDS.830 and Psychrobacter_sp._S40_bc35__testmultiplegenomes.RAST.CDS.2699 and Psychrobacter_sp._S40_bc35__testmultiplegenomes.RAST.CDS.707 and Psychrobacter_sp._S40_bc35__testmultiplegenomes.RAST.CDS.985 and Psychrobacter_sp._S40_bc35__testmultiplegenomes.RAST.CDS.704 and Psychrobacter_sp._S40_bc35__testmultiplegenomes.RAST.CDS.708 and Psychrobacter_sp._S40_bc35__testmultiplegenomes.RAST.CDS.334 and Psychrobacter_sp._S40_bc35__testmultiplegenomes.RAST.CDS.1674 and Psychrobacter_sp._S40_bc35__testmultiplegenomes.RAST.CDS.1701 and Psychrobacter_sp._S40_bc35__testmultiplegenomes.RAST.CDS.1974 and Psychrobacter_sp._S40_bc35__testmultiplegenomes.RAST.CDS.1660 and Psychrobacter_sp._S40_bc35__testmultiplegenomes.RAST.CDS.1681 and Psychrobacter_sp._S40_bc35__testmultiplegenomes.RAST.CDS.2899 and Psychrobacter_sp._S40_bc35__testmultiplegenomes.RAST.CDS.1679 and (Psychrobacter_sp._S40_bc35__testmultiplegenomes.RAST.CDS.1673 or Psychrobacter_sp._S40_bc35__testmultiplegenomes.RAST.CDS.1672) and Psychrobacter_sp._S40_bc35__testmultiplegenomes.RAST.CDS.1687 and Psychrobacter_sp._S40_bc35__testmultiplegenomes.RAST.CDS.1098 and Psychrobacter_sp._S40_bc35__testmultiplegenomes.RAST.CDS.1688 and Psychrobacter_sp._S40_bc35__testmultiplegenomes.RAST.CDS.4 and Psychrobacter_sp._S40_bc35__testmultiplegenomes.RAST.CDS.1682 and Psychrobacter_sp._S40_bc35__testmultiplegenomes.RAST.CDS.513 and Psychrobacter_sp._S40_bc35__testmultiplegenomes.RAST.CDS.1698 and Psychrobacter_sp._S40_bc35__testmultiplegenomes.RAST.CDS.1683 and (Psychrobacter_sp._S40_bc35__testmultiplegenomes.RAST.CDS.411 or Psychrobacter_sp._S40_bc35__testmultiplegenomes.RAST.CDS.412) and Psychrobacter_sp._S40_bc35__testmultiplegenomes.RAST.CDS.413 and Psychrobacter_sp._S40_bc35__testmultiplegenomes.RAST.CDS.1697 and (Psychrobacter_sp._S40_bc35__testmultiplegenomes.RAST.CDS.3058 or Psychrobacter_sp._S40_bc35__testmultiplegenomes.RAST.CDS.3057) and Psychrobacter_sp._S40_bc35__testmultiplegenomes.RAST.CDS.1686 and Psychrobacter_sp._S40_bc35__testmultiplegenomes.RAST.CDS.730 and (Psychrobacter_sp._S40_bc35__testmultiplegenomes.RAST.CDS.115 or Psychrobacter_sp._S40_bc35__testmultiplegenomes.RAST.CDS.114) and Psychrobacter_sp._S40_bc35__testmultiplegenomes.RAST.CDS.1693 and Psychrobacter_sp._S40_bc35__testmultiplegenomes.RAST.CDS.904 and Psychrobacter_sp._S40_bc35__testmultiplegenomes.RAST.CDS.1680 and Psychrobacter_sp._S40_bc35__testmultiplegenomes.RAST.CDS.1531 and Psychrobacter_sp._S40_bc35__testmultiplegenomes.RAST.CDS.572 and Psychrobacter_sp._S40_bc35__testmultiplegenomes.RAST.CDS.2500 and Psychrobacter_sp._S40_bc35__testmultiplegenomes.RAST.CDS.1964 and Psychrobacter_sp._S40_bc35__testmultiplegenomes.RAST.CDS.1692 and Psychrobacter_sp._S40_bc35__testmultiplegenomes.RAST.CDS.1327 and (Psychrobacter_sp._S40_bc35__testmultiplegenomes.RAST.CDS.1662 or Psychrobacter_sp._S40_bc35__testmultiplegenomes.RAST.CDS.1661) and Psychrobacter_sp._S40_bc35__testmultiplegenomes.RAST.CDS.1678 and Psychrobacter_sp._S40_bc35__testmultiplegenomes.RAST.CDS.2901 and Psychrobacter_sp._S40_bc35__testmultiplegenomes.RAST.CDS.1965 and (Psychrobacter_sp._S40_bc35__testmultiplegenomes.RAST.CDS.1676 or Psychrobacter_sp._S40_bc35__testmultiplegenomes.RAST.CDS.1675) and Psychrobacter_sp._S40_bc35__testmultiplegenomes.RAST.CDS.665 and (Psychrobacter_sp._S40_bc35__testmultiplegenomes.RAST.CDS.706 or Psychrobacter_sp._S40_bc35__testmultiplegenomes.RAST.CDS.705) and Psychrobacter_sp._S40_bc35__testmultiplegenomes.RAST.CDS.1971 and Psychrobacter_sp._S40_bc35__testmultiplegenomes.RAST.CDS.1691 and Psychrobacter_sp._S40_bc35__testmultiplegenomes.RAST.CDS.1677 and Psychrobacter_sp._S40_bc35__testmultiplegenomes.RAST.CDS.563 and Psychrobacter_sp._S40_bc35__testmultiplegenomes.RAST.CDS.630 and Psychrobacter_sp._S40_bc35__testmultiplegenomes.RAST.CDS.564 and Psychrobacter_sp._S40_bc35__testmultiplegenomes.RAST.CDS.1694 and (Psychrobacter_sp._S40_bc35__testmultiplegenomes.RAST.CDS.1793 or Psychrobacter_sp._S40_bc35__testmultiplegenomes.RAST.CDS.1794) and Psychrobacter_sp._S40_bc35__testmultiplegenomes.RAST.CDS.1973 and Psychrobacter_sp._S40_bc35__testmultiplegenomes.RAST.CDS.2315 and Psychrobacter_sp._S40_bc35__testmultiplegenomes.RAST.CDS.1689) or Psychrobacter_sp._S40_bc35__testmultiplegenomes.RAST.CDS.1248 or Psychrobacter_sp._S40_bc35__testmultiplegenomes.RAST.CDS.1257 or Psychrobacter_sp._S40_bc35__testmultiplegenomes.RAST.CDS.565 or Psychrobacter_sp._S40_bc35__testmultiplegenomes.RAST.CDS.562

290. DNA replication (R_rxn13783)
   → dnarep  (cytosol)
   Genes: (Psychrobacter_sp._S40_bc35__testmultiplegenomes.RAST.CDS.2212 or Psychrobacter_sp._S40_bc35__testmultiplegenomes.RAST.CDS.2211) or (Psychrobacter_sp._S40_bc35__testmultiplegenomes.RAST.CDS.1477 and Psychrobacter_sp._S40_bc35__testmultiplegenomes.RAST.CDS.986 and Psychrobacter_sp._S40_bc35__testmultiplegenomes.RAST.CDS.74 and Psychrobacter_sp._S40_bc35__testmultiplegenomes.RAST.CDS.2660 and Psychrobacter_sp._S40_bc35__testmultiplegenomes.RAST.CDS.1968 and (Psychrobacter_sp._S40_bc35__testmultiplegenomes.RAST.CDS.1970 or Psychrobacter_sp._S40_bc35__testmultiplegenomes.RAST.CDS.1969) and Psychrobacter_sp._S40_bc35__testmultiplegenomes.RAST.CDS.1791 and Psychrobacter_sp._S40_bc35__testmultiplegenomes.RAST.CDS.2860 and Psychrobacter_sp._S40_bc35__testmultiplegenomes.RAST.CDS.354 and Psychrobacter_sp._S40_bc35__testmultiplegenomes.RAST.CDS.218 and Psychrobacter_sp._S40_bc35__testmultiplegenomes.RAST.CDS.2502 and (Psychrobacter_sp._S40_bc35__testmultiplegenomes.RAST.CDS.291 or Psychrobacter_sp._S40_bc35__testmultiplegenomes.RAST.CDS.292) and Psychrobacter_sp._S40_bc35__testmultiplegenomes.RAST.CDS.990 and Psychrobacter_sp._S40_bc35__testmultiplegenomes.RAST.CDS.987) or Psychrobacter_sp._S40_bc35__testmultiplegenomes.RAST.CDS.1062 or Psychrobacter_sp._S40_bc35__testmultiplegenomes.RAST.CDS.2782

291. RNA transcription (R_rxn13784)
   → rnatrans  (cytosol)
   Genes: (Psychrobacter_sp._S40_bc35__testmultiplegenomes.RAST.CDS.561 or Psychrobacter_sp._S40_bc35__testmultiplegenomes.RAST.CDS.559 or Psychrobacter_sp._S40_bc35__testmultiplegenomes.RAST.CDS.558 or Psychrobacter_sp._S40_bc35__testmultiplegenomes.RAST.CDS.560) and Psychrobacter_sp._S40_bc35__testmultiplegenomes.RAST.CDS.1506 and Psychrobacter_sp._S40_bc35__testmultiplegenomes.RAST.CDS.1700 and Psychrobacter_sp._S40_bc35__testmultiplegenomes.RAST.CDS.984 and Psychrobacter_sp._S40_bc35__testmultiplegenomes.RAST.CDS.317 and Psychrobacter_sp._S40_bc35__testmultiplegenomes.RAST.CDS.2783 and (Psychrobacter_sp._S40_bc35__testmultiplegenomes.RAST.CDS.559 or Psychrobacter_sp._S40_bc35__testmultiplegenomes.RAST.CDS.558 or Psychrobacter_sp._S40_bc35__testmultiplegenomes.RAST.CDS.560 or Psychrobacter_sp._S40_bc35__testmultiplegenomes.RAST.CDS.561) and Psychrobacter_sp._S40_bc35__testmultiplegenomes.RAST.CDS.1090

292. RXN 13329c (R_rxn23589)
   Ammonium + Glyoxylate → H2O + imogly  (cytosol)
   Genes: unknown gene

293. AMP sulfite thioredoxin disulfide oxidoreductaseadenosine 5 phosphosulfate forming (R_rxn05256), EC 1.8.4.10
   Adenosine 5'-phosphosulfate + Reduced thioredoxin → H+ + AMP + Sulfite + Oxidized thioredoxin  (cytosol)
   Genes: Psychrobacter_sp._S40_bc35__testmultiplegenomes.RAST.CDS.2519

294. peptide methionine thioredoxin disulfide S oxidoreductase (R_rxn07438), EC 1.8.4.12
   H2O + Oxidized thioredoxin + peptmet_L ⇌ Reduced thioredoxin + peptmetox_L  (cytosol)
   Genes: Psychrobacter_sp._S40_bc35__testmultiplegenomes.RAST.CDS.2825 or Psychrobacter_sp._S40_bc35__testmultiplegenomes.RAST.CDS.2023 or Psychrobacter_sp._S40_bc35__testmultiplegenomes.RAST.CDS.2466 or Psychrobacter_sp._S40_bc35__testmultiplegenomes.RAST.CDS.2826 or Psychrobacter_sp._S40_bc35__testmultiplegenomes.RAST.CDS.2824 or Psychrobacter_sp._S40_bc35__testmultiplegenomes.RAST.CDS.2467

295. hydrogen peroxide reductase thioredoxin (R_rxn09296), EC 1.11.1.-
   Hydrogen peroxide + Reduced thioredoxin → 2 H2O + Oxidized thioredoxin  (cytosol)
   Genes: Psychrobacter_sp._S40_bc35__testmultiplegenomes.RAST.CDS.2118

296. biotin carboxyl carrier protein carbon dioxide ligase ADP forming (R_rxn06672), EC 6.3.4.14
   ATP + Bicarbonate + Holocarboxylase (biotin covalent bound to Lys residue of apoC) → H+ + ADP + Phosphate + Apocarboxylase (Lys residue)  (cytosol)
   Genes: Psychrobacter_sp._S40_bc35__testmultiplegenomes.RAST.CDS.2728 and Psychrobacter_sp._S40_bc35__testmultiplegenomes.RAST.CDS.2727

297. Acetyl CoA carbon dioxide ligase ADP forming (R_rxn06673), EC 6.4.1.2
   Acetyl-CoA + Apocarboxylase (Lys residue) → Malonyl CoA + Holocarboxylase (biotin covalent bound to Lys residue of apoC)  (cytosol)
   Genes: Psychrobacter_sp._S40_bc35__testmultiplegenomes.RAST.CDS.1247 and Psychrobacter_sp._S40_bc35__testmultiplegenomes.RAST.CDS.1651